Naphthalene degradation in Pseudomonas putida SJTE 1
Subsystem of AGORA2 Pseudomonas putida SJTE 1, a genome-scale metabolic model of Pseudomonas putida SJTE 1, version 2.01. It holds 3 reactions and 1 gene.
Reactions are grouped by the subsystem they have in other AGORA2 strains.

1. salicylate,NADH:oxygen oxidoreductase, EC 1.14.13.1
   4-Hydroxymethylsalicylate + 2 H+ + NADH + O2 -> 4-Hydroxymethylcatechol + CO2 + H2O + NAD+  (cytoplasm)
   Genes: A210_RS09535
   MetaNetX MNXR74932

2. salicylate,NADH:oxygen oxidoreductase, EC 1.14.13.1
   2 H+ + m-Cresotic acid + NADH + O2 -> 4-Methylcatechol + CO2 + H2O + NAD+  (cytoplasm)
   Genes: A210_RS09535
   MetaNetX MNXR60327

3. salicylate,NADH:oxygen oxidoreductase, EC 1.14.13.1
   3-Methylsalicylate + 2 H+ + NADH + O2 -> 3-Methylcatechol + CO2 + H2O + NAD+  (cytoplasm)
   Genes: A210_RS09535
   MetaNetX MNXR60320